Tyrosine, Tryptophan, and Phenylalanine Metabolism in an organism or community that the file does not name
Subsystem of SRR9220433.asm1 (Gibbons-Lab/2021_microbiome_course_data), a genome-scale metabolic model of an organism or community that the file does not name. It holds 24 reactions and 36 genes.
The model file names no subsystems; reactions are grouped by the subsystem or pathway that their identifiers have in BiGG, VMH, KEGG or MetaCyc, so a group may be only a fragment of its pathway.

- D-Erythrose 4-phosphate + H2O + Phosphoenolpyruvate -> 2-Dehydro-3-deoxy-D-arabino-heptonate 7-phosphate + Phosphate in the cytosol. 3-deoxy-D-arabino-heptulosonate 7-phosphate synthetase (EC 2.5.1.54), encoded by k141_42_265 or k141_51_87 or k141_69_49.
- 2-Dehydro-3-deoxy-D-arabino-heptonate 7-phosphate -> 3-Dehydroquinate + Phosphate in the cytosol. 3-dehydroquinate synthase (EC 4.2.3.4), encoded by k141_113_41 or k141_27_150.
- 3-Dehydroquinate -> 3-Dehydroshikimate + H2O in the cytosol. 3-dehydroquinate dehydratase, irreversible (EC 4.2.1.10), encoded by k141_113_41 or k141_42_277 or k141_69_56.
- 3-Dehydroshikimate + H+ + NADPH <-> NADP+ + Shikimate in the cytosol. Shikimate dehydrogenase (EC 1.1.1.25, 1.1.1.282), encoded by k141_10_45 or k141_113_41 or k141_42_278.
- ATP + Shikimate -> ADP + H+ + Shikimate 5-phosphate in the cytosol. Shikimate kinase (EC 2.7.1.71), encoded by k141_113_41 or k141_123_108 or k141_27_149 or k141_27_150.
- Phosphoenolpyruvate + Shikimate 5-phosphate <-> 5-O-(1-Carboxyvinyl)-3-phosphoshikimate + Phosphate in the cytosol. 3-phosphoshikimate 1-carboxyvinyltransferase (EC 2.5.1.19), encoded by k141_113_41.
- 5-O-(1-Carboxyvinyl)-3-phosphoshikimate -> Chorismate + Phosphate in the cytosol. Chorismate synthase (EC 4.2.3.5), encoded by k141_112_79.
- Chorismate + L-Glutamine -> Anthranilate + L-Glutamate + H+ + Pyruvate in the cytosol. Anthranilate synthase (EC 4.1.3.27), encoded by k141_25_98 or k141_25_99 or k141_27_173 or (k141_25_98 and k141_25_99) or (k141_25_99 and k141_27_173) or (k141_25_99 and k141_34_221) or (k141_27_173 and k141_42_160).
- Anthranilate + 5-Phospho-alpha-D-ribose 1-diphosphate -> Diphosphate + N-(5-Phospho-D-ribosyl)anthranilate in the cytosol. Anthranilate phosphoribosyltransferase (EC 2.4.2.18), encoded by k141_25_98 or k141_25_99.
- N-(5-Phospho-D-ribosyl)anthranilate -> 1-(2-Carboxyphenylamino)-1-deoxy-D-ribulose 5-phosphate in the cytosol. Phosphoribosylanthranilate isomerase (irreversible) (EC 5.3.1.24), encoded by k141_25_97 or k141_34_220.
- 1-(2-Carboxyphenylamino)-1-deoxy-D-ribulose 5-phosphate + H+ -> C'-(3-Indolyl)-glycerol 3-phosphate + CO2 + H2O in the cytosol. Indole-3-glycerol-phosphate synthase (EC 4.1.1.48), encoded by k141_25_97 or k141_27_173.
- C'-(3-Indolyl)-glycerol 3-phosphate + L-Serine -> Glyceraldehyde 3-phosphate + H2O + L-Tryptophan in the cytosol. Tryptophan synthase (indoleglycerol phosphate) (EC 4.2.1.20), encoded by k141_25_95 or k141_25_96 or (k141_25_95 and k141_25_96).
- H2O + L-Tryptophan <-> Indole + Ammonium + Pyruvate in the cytosol. Tryptophanase (L-tryptophan) (EC 4.1.99.1), encoded by k141_76_48.
- Indole + L-Serine -> H2O + L-Tryptophan in the cytosol. Tryptophan synthase (indole) (EC 4.2.1.122, 4.2.1.20), encoded by k141_25_96 or (k141_25_95 and k141_25_96).
- C'-(3-Indolyl)-glycerol 3-phosphate -> Glyceraldehyde 3-phosphate + Indole in the cytosol. Tryptophan synthase (indoleglycerol phosphate) (EC 4.1.2.8, 4.2.1.20), encoded by k141_25_95 or k141_25_96 or (k141_25_95 and k141_25_96).
- 2-Oxoglutarate + L-Phenylalanine <-> L-Glutamate + Phenylpyruvate in the cytosol. Phenylalanine transaminase (EC 2.6.1.1, 2.6.1.5, 2.6.1.57, 2.6.1.9), encoded by k141_112_115 or k141_112_40 or k141_113_61 or k141_32_49 or k141_34_223 or k141_42_348 or k141_56_27 or k141_66_112 or k141_86_103 or k141_89_8 or k141_95_36.
- 2-Oxoglutarate + L-Tyrosine <-> 3-(4-Hydroxyphenyl)pyruvate + L-Glutamate in the cytosol. Tyrosine transaminase (EC 2.6.1.1, 2.6.1.5, 2.6.1.57, 2.6.1.9), encoded by k141_112_115 or k141_112_40 or k141_113_61 or k141_32_49 or k141_34_223 or k141_42_348 or k141_56_27 or k141_66_112 or k141_89_8 or k141_95_36.
- 3-(4-Hydroxyphenyl)pyruvate + L-Glutamate -> 2-Oxoglutarate + L-Tyrosine in the cytosol. Tyrosine transaminase  irreversible (EC 2.6.1.1, 2.6.1.5, 2.6.1.57, 2.6.1.9), encoded by k141_112_40 or k141_66_112 or k141_86_103.
- Chorismate -> Prephenate in the cytosol. Chorismate mutase (EC 5.4.99.5), encoded by k141_69_50 or k141_69_51.
- NAD+ + Prephenate -> 3-(4-Hydroxyphenyl)pyruvate + CO2 + NADH in the cytosol. Prephenate dehydrogenase (EC 1.3.1.12), encoded by k141_69_50.
- H+ + Prephenate -> CO2 + H2O + Phenylpyruvate in the cytosol. Prephenate dehydratase (EC 4.2.1.51, 4.2.1.91), encoded by k141_69_51.
- NAD+ + Quinate -> 3-Dehydroquinate + H+ + NADH in the cytosol. Quinate dehydrogenase (EC 1.1.1.24, 1.1.1.282), encoded by k141_42_278.
- NADP+ + Quinate -> 3-Dehydroquinate + H+ + NADPH in the cytosol. Quinate dehydrogenase (NADP), encoded by k141_42_278.
- H2O + Phosphotyrosine -> Phosphate + L-Tyrosine in the periplasm. Phospho-L-tyrosine phosphatase (periplasmic), encoded by k141_66_110.

Genes: k141_25_98, k141_25_99, k141_27_173, k141_34_221, k141_42_160, k141_69_50, k141_69_51, k141_112_79, k141_42_265, k141_51_87, k141_69_49, k141_113_41, k141_27_150, k141_42_277, k141_69_56, k141_25_97, k141_112_115, k141_112_40, k141_113_61, k141_32_49, k141_34_223, k141_42_348, k141_56_27, k141_66_112, k141_86_103, k141_89_8, k141_95_36, k141_34_220, k141_42_278, k141_10_45, k141_123_108, k141_27_149, k141_76_48, k141_25_95, k141_25_96, k141_66_110